A KEGG organism pathway
Organism: Azotobacter vinelandii CA (Prokaryotes > Bacteria > other Gammaproteobacteria > Azotobacter)
Genes are placed on KEGG's reference pathway by orthology. The organism may not use every step.

Reaction sequence 1
Step 1: L-Valine <=> 3-Methyl-2-oxobutanoic acid. L-Valine + 2-Oxoglutarate <=> 3-Methyl-2-oxobutanoic acid + L-Glutamate (R01214, EC 2.6.1.42). Catalysed by branched-chain amino acid aminotransferase: ilvE (AvCA_44880).
Step 2: 3-Methyl-2-oxobutanoic acid => 2-Dehydropantoate. 5,10-Methylenetetrahydrofolate + 3-Methyl-2-oxobutanoic acid + H2O <=> Tetrahydrofolate + 2-Dehydropantoate (R01226, EC 2.1.2.11). Catalysed by 3-methyl-2-oxobutanoate hydroxymethyltransferase: panB (AvCA_42710), AvCA_46440.
Step 3: 2-Dehydropantoate <=> (R)-Pantoate. (R)-Pantoate + NADP+ <=> 2-Dehydropantoate + NADPH + H+ (R02472, EC 1.1.1.169). Catalysed by 2-dehydropantoate 2-reductase: apbA (AvCA_13400), AvCA_45590.
Step 4: New starting compound: L-Aspartate => beta-Alanine. L-Aspartate <=> beta-Alanine + CO2 (R00489, EC 4.1.1.11). Catalysed by aspartate 1-decarboxylase: panD (AvCA_42730).
Step 5: (R)-Pantoate + beta-Alanine => Pantothenate. ATP + (R)-Pantoate + beta-Alanine <=> AMP + Diphosphate + Pantothenate (R02473, EC 6.3.2.1). Catalysed by pantoate--beta-alanine ligase: panC (AvCA_42720).

Reaction sequence 2
Step 1: Pantothenate => D-4'-Phosphopantothenate. ATP + Pantothenate <=> ADP + D-4'-Phosphopantothenate (R03018, EC 2.7.1.33). Catalysed by type III pantothenate kinase: coaX (AvCA_06060).
Step 2: D-4'-Phosphopantothenate => (R)-4'-Phosphopantothenoyl-L-cysteine. CTP + D-4'-Phosphopantothenate + L-Cysteine <=> CMP + Diphosphate + (R)-4'-Phosphopantothenoyl-L-cysteine (R04231, EC 6.3.2.5). Catalysed by phosphopantothenoylcysteine decarboxylase / phosphopantothenate---cysteine ligase: coaBC (AvCA_02930).
Step 3: (R)-4'-Phosphopantothenoyl-L-cysteine => Pantetheine 4'-phosphate. (R)-4'-Phosphopantothenoyl-L-cysteine <=> Pantetheine 4'-phosphate + CO2 (R03269, EC 4.1.1.36). Catalysed by phosphopantothenoylcysteine decarboxylase / phosphopantothenate---cysteine ligase: coaBC.
Step 4: Pantetheine 4'-phosphate <=> Dephospho-CoA. ATP + Pantetheine 4'-phosphate <=> Diphosphate + Dephospho-CoA (R03035, EC 2.7.7.3). Catalysed by pantetheine-phosphate adenylyltransferase: coaD (AvCA_03490).
Step 5: Dephospho-CoA => CoA. ATP + Dephospho-CoA <=> ADP + CoA (R00130, EC 2.7.1.24). Catalysed by dephospho-CoA kinase: coaE (AvCA_12060).

Further reactions
* 3-Aminopropanal => beta-Alanine. 3-Aminopropanal + NAD+ + H2O <=> beta-Alanine + NADH + H+ (R00904, EC 1.2.1.3). Catalysed by aldehyde dehydrogenase (NAD+): AvCA_18440.
* Pantetheine 4'-phosphate <=> Dephospho-CoA. Dephospho-CoA + H2O <=> Pantetheine 4'-phosphate + AMP (R03036, EC 3.6.1.9). Catalysed by nucleoside triphosphate diphosphatase: mazG (AvCA_36950).
* CoA + Apo-[acyl-carrier protein] => Acyl-carrier protein + Adenosine 3',5'-bisphosphate. CoA + Apo-[acyl-carrier protein] <=> Adenosine 3',5'-bisphosphate + Acyl-carrier protein (R01625, EC 2.7.8.7). Catalysed by enterobactin synthetase component D / holo-[acyl-carrier protein] synthase: pcpS (AvCA_33280).
* Acyl-carrier protein => Pantetheine 4'-phosphate + Apo-[acyl-carrier protein]. Acyl-carrier protein + H2O <=> Pantetheine 4'-phosphate + Apo-[acyl-carrier protein] (R01623, EC 3.1.4.14). Catalysed by acyl carrier protein phosphodiesterase: AvCA_37780.
* Pyruvate => (S)-2-Acetolactate. (S)-2-Acetolactate + CO2 <=> 2 Pyruvate (R00226, EC 2.2.1.6). Catalysed by acetolactate synthase I/II/III large subunit: ilvI (AvCA_42520); acetolactate synthase I/III small subunit: ilvH (AvCA_42510).
* (S)-2-Acetolactate => (R)-2,3-Dihydroxy-3-methylbutanoate. (R)-2,3-Dihydroxy-3-methylbutanoate + NADP+ <=> (S)-2-Acetolactate + NADPH + H+ (R04439, EC 1.1.1.86). Catalysed by ketol-acid reductoisomerase: ilvC (AvCA_42500).
* (R)-2,3-Dihydroxy-3-methylbutanoate => 3-Methyl-2-oxobutanoic acid. (R)-2,3-Dihydroxy-3-methylbutanoate <=> 3-Methyl-2-oxobutanoic acid + H2O (R04441, EC 4.2.1.9). Catalysed by dihydroxy-acid dehydratase: ilvD (AvCA_03310).
* Pantetheine => Pantetheine 4'-phosphate. ATP + Pantetheine <=> ADP + Pantetheine 4'-phosphate (R02971, EC 2.7.1.33). Catalysed by type III pantothenate kinase: coaX.
* N-((R)-Pantothenoyl)-L-cysteine => (R)-4'-Phosphopantothenoyl-L-cysteine. ATP + N-((R)-Pantothenoyl)-L-cysteine <=> ADP + (R)-4'-Phosphopantothenoyl-L-cysteine (R04391, EC 2.7.1.33). Catalysed by type III pantothenate kinase: coaX.

This pathway is Pantothenate and CoA biosynthesis - Azotobacter vinelandii CA.
KEGG pathway avl00770
Class: Metabolism > Metabolism of cofactors and vitamins

Modules complete in this genome
* Valine/isoleucine biosynthesis, pyruvate => valine / 2-oxobutanoate => isoleucine (M00019)
* Pantothenate biosynthesis, valine/L-aspartate => pantothenate (M00119)
* Coenzyme A biosynthesis, pantothenate => CoA (M00120)
